Path2Models BMID000000140228: Aminobenzoate degradation
Organism: Francisella tularensis subsp. holarctica (strain LVS)
2 reactions and 4 genes.
The model assigns no subsystems; reactions are grouped by the KEGG pathway of their KEGG reaction, so a group may be only a fragment of its pathway. Arrows are two-way because the pipeline did not curate directions.

reaction | equation | compartment | EC | gene rule | PMID
MNXR6332_i: 4-Nitrophenyl phosphate phosphohydrolase | H2O + 4-nitrophenyl phosphate <-> H(+) + 4-nitrophenolate + phosphate | intracellular | 3.1.3.1, 3.1.3.2, 3.1.3.41 | FTL_0031 or FTL_1732 | -
MNXR60528_i: R07833 | CoA + 3-hydroxy-5- oxohexanoyl-CoA <-> acetyl-CoA(4-) + (S)-3-hydroxybutanoyl-CoA(4-) | intracellular | 2.3.1.- | FTL_0455 or FTL_1686 | -

Genes: FTL_0031, FTL_1732, FTL_0455, FTL_1686